Gut microbiome atlas model msp_0646: Purine metabolism
Organism: [Bacteroides] sp. 43 108 (metagenomic species pangenome msp_0646)
71 reactions.
The model file names no subsystems; reactions are grouped by the subsystem or pathway that their identifiers have in BiGG, VMH, KEGG or MetaCyc, so a group may be only a fragment of its pathway.

1. ATP phosphohydrolase (protein-secreting) (rxn00062), EC 3.6.1.3, 3.6.1.5, 3.6.1.8, 3.6.1.15, 3.6.3.1, 3.6.3.2, 3.6.3.3, 3.6.3.4, 3.6.3.5, 3.6.3.6, 3.6.3.7, 3.6.3.8, 3.6.3.9, 3.6.3.10, 3.6.3.11, 3.6.3.12, 3.6.3.14, 3.6.3.15, 3.6.3.16, 3.6.3.17, 3.6.3.18, 3.6.3.19, 3.6.3.20, 3.6.3.21, 3.6.3.22, 3.6.3.23, 3.6.3.24, 3.6.3.25, 3.6.3.26, 3.6.3.27, 3.6.3.28, 3.6.3.29, 3.6.3.30, 3.6.3.31, 3.6.3.32, 3.6.3.33, 3.6.3.34, 3.6.3.35, 3.6.3.36, 3.6.3.37, 3.6.3.38, 3.6.3.39, 3.6.3.40, 3.6.3.41, 3.6.3.42, 3.6.3.43, 3.6.3.44, 3.6.3.46, 3.6.3.47, 3.6.3.48, 3.6.3.49, 3.6.3.50, 3.6.3.51, 3.6.3.52, 3.6.3.53, 3.6.4.1, 3.6.4.2, 3.6.4.3, 3.6.4.4, 3.6.4.5, 3.6.4.6, 3.6.4.7, 3.6.4.8, 3.6.4.9, 3.6.4.10, 3.6.4.11, 3.6.1.-
   H2O + ATP => ADP + Phosphate + H+  (cytosol)

2. ATP pyrophosphohydrolase (rxn00063), EC 3.6.1.8
   H2O + ATP => PPi + AMP  (cytosol)

3. ATP pyrophosphate-lyase (cyclizing) (rxn00065), EC 4.6.1.1
   ATP => PPi + cAMP  (cytosol)

4. Adenosine 3',5'-phosphate 5'-nucleotidohydrolase (rxn00140), EC 3.1.4.17
   H2O + cAMP => AMP  (cytosol)

5. ATP:AMP phosphotransferase (rxn00097), EC 2.7.4.3
   ATP + AMP <=> 2 ADP  (cytosol)

6. AMP phosphoribohydrolase (rxn00131), EC 3.2.2.4
   H2O + AMP <=> ribose-5-phosphate + Adenine  (cytosol)

7. AMP:pyrophosphate phosphoribosyltransferase (rxn00139), EC 2.4.2.7, 2.4.2.8
   PRPP + Adenine => PPi + AMP  (cytosol)

8. Adenine aminohydrolase (rxn00926), EC 3.5.4.2
   H2O + H+ + Adenine => NH3 + HYXN  (cytosol)

9. IMP:pyrophosphate phosphoribosyltransferase (rxn00836), EC 2.4.2.8
   PRPP + HYXN => PPi + IMP  (cytosol)

10. Inosine 5'-monophosphate phosphohydrolase (rxn00831), EC 3.1.3.5, 3.1.3.5
   H2O + IMP => Phosphate + H+ + Inosine  (cytosol)

11. inosine:orthophosphate ribosyltransferase (rxn01358), EC 2.4.2.1, 2.4.2.15
   Phosphate + H+ + Inosine <=> HYXN + Ribose 1-phosphate  (cytosol)

12. Deoxyinosine:orthophosphate ribosyltransferase (rxn01985), EC 2.4.2.1, 2.4.2.4
   Phosphate + H+ + Deoxyinosine <=> HYXN + deoxyribose-1-phosphate  (cytosol)

13. Deoxyguanosine:orthophosphate ribosyltransferase (rxn01446), EC 2.4.2.1, 2.4.2.4
   Phosphate + H+ + Deoxyguanosine <=> Guanine + deoxyribose-1-phosphate  (cytosol)

14. GMP:pyrophosphate phosphoribosyltransferase (rxn00915), EC 2.4.2.7, 2.4.2.8, 2.4.2.22
   PRPP + Guanine => PPi + GMP  (cytosol)

15. ATP:(d)GMP phosphotransferase (rxn00239), EC 2.7.4.8
   ATP + GMP <=> ADP + GDP  (cytosol)

16. Guanosine 5'-monophosphate phosphohydrolase (rxn00913), EC 3.1.3.5, 3.1.3.5
   H2O + GMP => Phosphate + H+ + Guanosine  (cytosol)

17. guanosine:orthophosphate ribosyltransferase (rxn01548), EC 2.4.2.1, 2.4.2.15
   Phosphate + H+ + Guanosine <=> Guanine + Ribose 1-phosphate  (cytosol)

18. Guanine aminohydrolase (rxn01225), EC 3.5.4.3
   H2O + H+ + Guanine => NH3 + XAN  (cytosol)

19. XMP:pyrophosphate phosphoribosyltransferase (rxn01544), EC 2.4.2.22, 2.4.2.8
   PRPP + XAN => PPi + XMP  (cytosol)

20. IMP:NAD+ oxidoreductase (rxn00834), EC 1.1.1.205
   H2O + NAD + IMP <=> NADH + H+ + XMP  (cytosol)

21. Xanthosine-5'-phosphate:ammonia ligase (AMP-forming) (rxn00916), EC 6.3.4.1, 6.3.5.2
   ATP + NH3 + XMP <=> PPi + AMP + H+ + GMP  (cytosol)

22. Xanthosine-5'-phosphate:L-glutamine amido-ligase (AMP-forming) (rxn00917), EC 6.3.5.2
   H2O + ATP + L-Glutamine + XMP => PPi + AMP + L-Glutamate + H+ + GMP  (cytosol)

23. Xanthosine 5'-phosphate phosphohydrolase (rxn01961), EC 3.1.3.5, 3.1.3.5
   H2O + XMP => Phosphate + H+ + Xanthosine  (cytosol)

24. Xanthosine:orthophosphate ribosyltransferase (rxn01649), EC 2.4.2.1
   Phosphate + H+ + Xanthosine <=> XAN + Ribose 1-phosphate  (cytosol)

25. Adenosine:orthophosphate ribosyltransferase (rxn01138), EC 2.4.2.1
   Phosphate + H+ + Adenosine <=> Adenine + Ribose 1-phosphate  (cytosol)

26. Deoxyadenosine:orthophosphate ribosyltransferase (rxn01859), EC 2.4.2.1, 2.4.2.4
   Phosphate + H+ + Deoxyadenosine <=> Adenine + deoxyribose-1-phosphate  (cytosol)

27. IMP 1,2-hydrolase (decyclizing) (rxn00832), EC 3.5.4.10
   H2O + IMP <=> FAICAR  (cytosol)

28. IMP:L-aspartate ligase (GDP-forming) (rxn00838), EC 6.3.4.4
   GTP + L-Aspartate + IMP <=> Phosphate + GDP + 2 H+ + Adenylosuccinate  (cytosol)

29. N6-(1,2-Dicarboxyethyl)AMP AMP-lyase (rxn00800), EC 4.3.2.2
   Adenylosuccinate <=> AMP + Fumarate  (cytosol)

30. 1-(5'-Phosphoribosyl)-5-amino-4-(N-succinocarboxamide)-imidazole (rxn03136), EC 4.3.2.2
   SAICAR <=> Fumarate + AICAR  (cytosol)

31. 10-Formyltetrahydrofolate:5'-phosphoribosyl-5-amino-4- (rxn03137), EC 2.1.2.3
   10-Formyltetrahydrofolate + AICAR => Tetrahydrofolate + FAICAR  (cytosol)

32. Adenosine 5'-monophosphate phosphohydrolase (rxn00132), EC 3.1.3.5, 3.1.3.5
   H2O + AMP => Phosphate + H+ + Adenosine  (cytosol)

33. ATP:adenosine 5'-phosphotransferase (rxn00134), EC 2.7.1.20, 2.7.1.74
   ATP + Adenosine => ADP + AMP  (cytosol)

34. P1,P3-Bis(5'-adenosyl) triphosphate adenylohydrolase (rxn00136), EC 3.6.1.29
   H2O + ApppA => ADP + AMP  (cytosol)

35. ATP:nucleoside-diphosphate phosphatransferase (rxn00237), EC 2.7.4.6
   ATP + GDP <=> ADP + GTP  (cytosol)

36. ATP:nucleoside-diphosphate phosphatransferase (rxn00238), EC 2.7.4.6
   ATP + NDP <=> ADP + NTP  (cytosol)

37. Guanosine 5'-triphosphate pyrophosphohydrolase (rxn00301), EC 3.6.1.8, 3.6.1.19
   H2O + GTP => PPi + GMP  (cytosol)

38. ATP:GTP 3'-pyrophosphotransferase (rxn00303), EC 2.7.6.5
   ATP + GTP => AMP + Guanosine 5'-triphosphate,3'-diphosphate  (cytosol)

39. Guanosine 3'-diphosphate 5'-triphosphate 5'-phosphohydrolase (rxn02449), EC 3.6.1.11, 3.6.1.40
   H2O + Guanosine 5'-triphosphate,3'-diphosphate => Phosphate + H+ + Guanosine 3',5'-bis(diphosphate)  (cytosol)

40. Guanosine-3',5'-bis(diphosphate) 3'-pyrophosphohydrolase (rxn00242), EC 3.1.7.2
   H2O + Guanosine 3',5'-bis(diphosphate) => PPi + GDP  (cytosol)

41. GTP:pyruvate O2-phosphotransferase (rxn00304), EC 2.7.1.40
   GDP + Phosphoenolpyruvate => Pyruvate + GTP  (cytosol)

42. GTP pyrophosphate-lyase (cyclizing) (rxn00307), EC 4.6.1.1, 4.6.1.2
   GTP => PPi + cGMP  (cytosol)

43. 3'-Phosphoadenylylsulfate nucleotidohydrolase (rxn00359), EC 3.6.1.9, 3.6.2.2
   H2O + 3-phosphoadenylylsulfate => Adenosine 3-5-bisphosphate + Sulfate + H+  (cytosol)

44. ATP:nucleoside-diphosphate phosphatransferase (rxn00515), EC 2.7.4.6
   ATP + IDP <=> ADP + ITP  (cytosol)

45. Inosine 5'-triphosphate pyrophosphohydrolase (rxn00514), EC 3.6.1.8, 3.6.1.19
   H2O + ITP => PPi + IMP  (cytosol)

46. ADPribose ribophosphohydrolase (rxn00775), EC 3.6.1.13
   H2O + ADPribose => AMP + ribose-5-phosphate  (cytosol)

47. 5-Phosphoribosylamine:pyrophosphate phosphoribosyltransferase (rxn00790), EC 2.4.2.14
   H2O + L-Glutamine + PRPP => PPi + L-Glutamate + 5-Phosphoribosylamine  (cytosol)

48. 5-Phospho-D-ribosylamine:glycine ligase (ADP-forming) (rxn02895), EC 6.3.4.13
   ATP + Glycine + 5-Phosphoribosylamine => ADP + Phosphate + H+ + GAR  (cytosol)

49. 10-Formyltetrahydrofolate:5'-phosphoribosylglycinamide (rxn03004), EC 2.1.2.2
   10-Formyltetrahydrofolate + GAR => H+ + Tetrahydrofolate + N-Formyl-GAR  (cytosol)

50. 5'-Phosphoribosylformylglycinamide:L-glutamine amido-ligase (rxn03084), EC 6.3.5.3
   H2O + ATP + L-Glutamine + N-Formyl-GAR => ADP + Phosphate + L-Glutamate + H+ + 5'-Phosphoribosylformylglycinamidine  (cytosol)

51. 2-(Formamido)-N1-(5-phosphoribosyl)acetamidine cyclo-ligase (rxn02937), EC 6.3.3.1
   ATP + 5'-Phosphoribosylformylglycinamidine <=> ADP + Phosphate + H+ + AIR  (cytosol)

52. APS:ATP adenylyltransferase (rxn01184), EC 2.7.7.53
   ATP + APS => Sulfate + H+ + AppppA  (cytosol)

53. ADP:ATP adenylyltransferase (rxn00096), EC 2.7.7.53
   Phosphate + H+ + AppppA => ATP + ADP  (cytosol)

54. XTP pyrophosphohydrolase (rxn01962), EC 3.6.1.19
   H2O + XTP => PPi + XMP  (cytosol)

55. ATP:nucleoside-diphosphate phosphatransferase (rxn02517), EC 2.7.4.6
   ATP + dIDP <=> ADP + dITP  (cytosol)

56. 2'-Deoxyinosine-5'-triphosphate pyrophosphohydrolase (rxn02518), EC 3.6.1.19
   H2O + dITP => PPi + dIMP  (cytosol)

57. 2',3'-Cyclic AMP 3'-nucleotidohydrolase (rxn02521), EC 3.1.4.16
   H2O + 2',3'-Cyclic AMP => 3'-AMP  (cytosol)

58. 3'-Adenosine monophosphate phosphohydrolase (rxn01139), EC 3.1.3.6
   H2O + 3'-AMP => Phosphate + H+ + Adenosine  (cytosol)

59. 1-(5'-Phosphoribosyl)-5-amino-4-imidazolecarboxamide:pyrophosphate (rxn03039), EC 2.4.2.7
   PRPP + 5-Amino-4-imidazolecarboxyamide => PPi + AICAR  (cytosol)

60. 1-(5-Phosphoribosyl)-5-amino-4-carboxyimidazole:L-aspartate ligase (rxn03147), EC 6.3.2.6
   ATP + L-Aspartate + 5'-Phosphoribosyl-4-carboxy-5-aminoimidazole => ADP + Phosphate + 2 H+ + SAICAR  (cytosol)

61. 2',3'-Cyclic GMP 3'-nucleotidohydrolase (rxn03483), EC 3.1.4.16
   H2O + 2',3'-Cyclic GMP => Gp  (cytosol)

62. Guanosine 3'-phosphate phosphohydrolase (rxn01549), EC 3.1.3.6
   H2O + Gp => Phosphate + H+ + Guanosine  (cytosol)

63. 5-carboxyamino-1-(5-phospho-D-ribosyl)imidazole carboxymutase (rxn05115), EC 5.4.99.18
   5'-Phosphoribosyl-4-carboxy-5-aminoimidazole => H+ + 5-phosphoribosyl-5-carboxyaminoimidazole  (cytosol)

64. Ribonucleotide reductase: GDP (rxn05233), EC 1.17.4.1
   GDP + trdrd => H2O + dGDP + trdox  (cytosol)

65. ATP:nucleoside-diphosphate phosphatransferase (rxn01353), EC 2.7.4.6
   ATP + dGDP <=> ADP + dGTP  (cytosol)

66. 2'-Deoxyguanosine 5'-triphosphate pyrophosphohydrolase (rxn01351), EC 3.6.1.19
   H2O + dGTP => PPi + dGMP  (cytosol)

67. 2'-Deoxyguanosine 5'-monophosphate phosphohydrolase (rxn01445), EC 3.1.3.5, 3.1.3.5
   H2O + dGMP => Phosphate + H+ + Deoxyguanosine  (cytosol)

68. dGTP triphosphohydrolase (rxn01352), EC 3.1.5.1
   H+ + Deoxyguanosine + Triphosphate => H2O + dGTP  (cytosol)

69. ATP:(d)GMP phosphotransferase (rxn01509), EC 2.7.4.12, 2.7.4.8
   ATP + dGMP <=> ADP + dGDP  (cytosol)

70. dATP:pyruvate O2-phosphotransferase (rxn01354), EC 2.7.1.40
   Phosphoenolpyruvate + dGDP => Pyruvate + dGTP  (cytosol)

71. Ribonucleotide reductase: GTP (rxn05234), EC 1.17.4.2
   GTP + trdrd => H2O + dGTP + trdox  (cytosol)